A KEGG organism pathway
Organism: Paenibacillus sp. CAA11 (Prokaryotes > Bacteria > Bacilli > Paenibacillus)
Derived from the reference map by orthology, which does not show that the pathway is active here.
Only part of this genome's gene assignments is listed here.

## Genes
  DCC85_15005: DNA primase [K02316; EC 2.7.7.101]
  DCC85_07405: DNA polymerase III subunit alpha [K02337; EC 2.7.7.7]
  holB (DCC85_00100): DNA polymerase III subunit delta' [K02341; EC 2.7.7.7]
  DCC85_04590: hypothetical protein [K02342; EC 2.7.7.7]
  DCC85_00655: DNA polymerase III subunit gamma/tau [K02343; EC 2.7.7.7]

Name of this pathway: DNA replication - Paenibacillus sp. CAA11
KEGG pathway pacl03030
Class: Genetic Information Processing > Replication and repair

A complex network of interacting proteins and enzymes is required for DNA replication. Generally, DNA replication follows a multistep enzymatic pathway. At the DNA replication fork, a DNA helicase (DnaB or MCM complex) precedes the DNA synthetic machinery and unwinds the duplex parental DNA in cooperation with the SSB or RPA. On the leading strand, replication occurs continuously in a 5 to 3 direction, whereas on the lagging strand, DNA replication occurs discontinuously by synthesis and joining of short Okazaki fragments. In prokaryotes, the leading strand replication apparatus consists of a DNA polymerase (pol III core), a sliding clamp (beta), and a clamp loader (gamma delta complex). The DNA primase (DnaG) is needed to form RNA primers. Normally, during replication of the lagging-strand DNA template, an RNA primer is removed either by an RNase H or by the 5 to 3 exonuclease activity of DNA pol I, and the DNA ligase joins the Okazaki fragments. In eukaryotes, three DNA polymerases (alpha, delta, and epsilon) have been identified. DNA primase forms a permanent complex with DNA polymerase alpha. PCNA and RFC function as a clamp and a clamp loader. FEN 1 and RNase H1 remove the RNA from the Okazaki fragments and DNA ligase I joins the DNA.
